Reactions with no subsystem in Lactiplantibacillus plantarum (part 1 of 2)
Subsystem of Lactobacillus plantarum strain NI326 (Tjmoutinho/Lactobacillus), a genome-scale metabolic model of Lactiplantibacillus plantarum. It holds 279 reactions and 241 genes.

- H2O + N-Acyl-L-aspartate <-> L-Aspartate + Carboxylic acid in the cytosol. N-Acyl-L-aspartate amidohydrolase (EC 3.5.1.15), encoded by 1590_._593_._peg_._2280.
- H2O + gly-asp-L <-> Glycine + L-Aspartate in the cytosol. aminopeptidase (EC 3.4.13.18), encoded by 1590_._593_._peg_._180 or 1590_._593_._peg_._1378.
- H2O + Gly-Phe <-> Glycine + L-Phenylalanine in the cytosol. Gly-Phe aminopeptidase (EC 3.4.11.2), encoded by 1590_._593_._peg_._180 or 1590_._593_._peg_._1378.
- H2O + L-alanylglycine <-> Glycine + L-Alanine in the cytosol. aminopeptidase (EC 3.4.13.18), encoded by 1590_._593_._peg_._180 or 1590_._593_._peg_._1378.
- H2O + Gly-Tyr <-> Glycine + L-Tyrosine in the cytosol. Gly-Try aminopeptidase (EC 3.4.11.2), encoded by 1590_._593_._peg_._180 or 1590_._593_._peg_._1378.
- H2O + Gly-Gln <-> Glycine + L-Glutamine in the cytosol. aminopeptidase (EC 3.4.13.18), encoded by 1590_._593_._peg_._180 or 1590_._593_._peg_._1378.
- H2O + Gly-Cys <-> Glycine + L-Cysteine in the cytosol. Gly-Cys aminopeptidase (EC 3.4.11.2), encoded by 1590_._593_._peg_._180 or 1590_._593_._peg_._1378.
- H2O + gly-glu-L <-> L-Glutamate + Glycine in the cytosol. methionyl aminopeptidase, encoded by 1590_._593_._peg_._180 or 1590_._593_._peg_._1378.
- ATP + L-Glutamate + 10-Formyltetrahydrofolate -> ADP + Phosphate + H+ + 10-Formyl-THF-L-glutamate in the cytosol. 10-Formyltetrahydrofolate:L-glutamate ligase (ADP-forming) (EC 6.3.2.12, 6.3.2.17), encoded by 1590_._593_._peg_._2000 and 1590_._593_._peg_._2000.
- H2O + ala-L-glu-L <-> L-Glutamate + L-Alanine in the cytosol. methionyl aminopeptidase, encoded by 1590_._593_._peg_._180 or 1590_._593_._peg_._1378.
- 2-Oxoglutarate + 4-Hydroxy-L-glutamate <-> L-Glutamate + 4-Hydroxy-2-oxoglutarate in the cytosol. 4-Hydroxy-L-glutamate:2-oxoglutarate aminotransferase (EC 2.6.1.23), encoded by 1590_._593_._peg_._1113 or 1590_._593_._peg_._1205 or 1590_._593_._peg_._1207 or 1590_._593_._peg_._1509 or 1590_._593_._peg_._2324 or 1590_._593_._peg_._2325 or 1590_._593_._peg_._713.
- ATP + L-Glutamate + H+ <-> ADP + L-Glutamyl 1-phosphate in the cytosol. ATP:L-glutamate 1-phosphotransferase (EC 2.7.2.13), encoded by 1590_._593_._peg_._634.
- 41.2914 ATP + 0.00793966 NAD + 0.00793966 NADP + 0.00793966 CoA + 0.00793966 FAD + 0.00793966 Pyridoxal phosphate + 0.00793966 S-Adenosyl-L-methionine + 0.261005 L-Glutamate + 0.00793966 Heme + 0.00793966 Mn2+ + 0.409331 Glycine + 0.00793966 Zn2+ + 0.267561 L-Alanine + 0.0424026 GTP + 0.323695 L-Lysine + 0.148326 L-Aspartate + 0.00793966 GSH + 0.00793966 Sulfate + 0.193398 L-Arginine + 0.0261242 CTP + 0.261005 L-Glutamine + 0.216753 L-Serine + 0.00793966 TPP + 0.00793966 Cu2+ + 0.113498 L-Methionine + 0.0282247 UTP + 0.00793966 Ca2+ + 0.0544956 L-Tryptophan + 0.176189 L-Phenylalanine + 41.257 H+ + 0.11104 L-Tyrosine + 0.056954 L-Cysteine + 0.00793966 Tetrahydrofolate + 0.00793966 Cl- + 0.34746 L-Leucine + 0.014929 dATP + 0.00793966 Putrescine + 0.0819482 L-Histidine + 0.161028 L-Proline + 0.148326 L-Asparagine + 0.00793966 Co2+ + 0.307716 L-Valine + 0.186842 L-Threonine + 0.00793966 Calomide + 0.00793966 10-Formyltetrahydrofolate + 0.00793966 K+ + 0.00793966 Riboflavin + 0.0119459 dGTP + 0.00793966 Mg + 0.00793966 Spermidine + 0.270429 L-Isoleucine + 0.00793966 5-Methyltetrahydrofolate + 0.0119459 dCTP + 0.014929 TTP + 0.00793966 Siroheme + 0.00180606 Bactoprenyl diphosphate + 0.00793966 Fe2+ + 0.00793966 fe3 + 0.00180606 tcam + 0.00793966 ACP + 0.00793966 2-Demethylmenaquinone 8 + 0.00793966 Menaquinone 8 + 0.00858713 phosphatidylethanolamine dioctadecanoyl + 0.00858713 Phosphatidylglycerol dioctadecanoyl + 0.00793966 Ubiquinone-8 + 0.00180606 Peptidoglycan polymer (n subunits) + 0.00180606 glycerol teichoic acid (n=45), linked, unsubstituted + 0.00180606 glycerol teichoic acid (n=45), linked, D-ala substituted + 0.00180606 glycerol teichoic acid (n=45), linked, glucose substituted + 0.00858713 Diisoheptadecanoylphosphatidylethanolamine + 0.00858713 Dianteisoheptadecanoylphosphatidylethanolamine + 0.00858713 Diisoheptadecanoylphosphatidylglycerol + 0.00858713 Dianteisoheptadecanoylphosphatidylglycerol + 0.00180606 Stearoyllipoteichoic acid (n=24), linked, unsubstituted + 0.00180606 Isoheptadecanoyllipoteichoic acid (n=24), linked, unsubstituted + 0.00180606 Anteisoheptadecanoyllipoteichoic acid (n=24), linked, unsubstituted + 0.00180606 Stearoyllipoteichoic acid (n=24), linked, glucose substituted + 0.00180606 Isoheptadecanoyllipoteichoic acid (n=24), linked, glucose substituted + 0.00180606 Anteisoheptadecanoyllipoteichoic acid (n=24), linked, glucose substituted + 0.00180606 Stearoyllipoteichoic acid (n=24), linked, N-acetyl-D-glucosamine + 0.00180606 Isoheptadecanoyllipoteichoic acid (n=24), linked, N-acetyl-D-glucosamine + 0.00180606 Anteisoheptadecanoyllipoteichoic acid (n=24), linked, N-acetyl-D-glucosamine + 0.00180606 Stearoyllipoteichoic acid (n=24), linked, D-alanine substituted + 0.00180606 Isoheptadecanoyllipoteichoic acid (n=24), linked, D-alanine substituted + 0.00180606 Anteisoheptadecanoyllipoteichoic acid (n=24), linked, D-alanine substituted + 0.00858713 Stearoylcardiolipin (B. subtilis) + 0.00858713 Isoheptadecanoylcardiolipin (B. subtilis) + 0.00858713 Anteisoheptadecanoylcardiolipin (B. subtilis) + Protein biosynthesis + DNA replication + RNA transcription -> 45.354 H2O + 41.257 ADP + 41.2491 Phosphate + 0.184896 PPi + 0.00793966 Dimethylbenzimidazole + 0.00793966 Cobinamide + Biomass + 0.00793966 apo-ACP + 0.00722423 Peptidoglycan polymer (n-1 subunits) in the cytosol. GramPositiveBiomass auto biomass, no gene assigned.
- Prenol-45n teichoic acid-glucose substituted + Peptidoglycan polymer (n-1 subunits) <-> H+ + Undecaprenylphosphate + glycerol teichoic acid (n=45), linked, glucose substituted in the cytosol. Teichoic acid (glucose substituted) export (EC 3.6.3.40), encoded by 1590_._593_._peg_._274 and 1590_._593_._peg_._275.
- Prenol-45n teichoic acid + Peptidoglycan polymer (n-1 subunits) <-> H+ + Undecaprenylphosphate + glycerol teichoic acid (n=45), linked, unsubstituted in the cytosol. Teichoic acid (unsubstituted) export (EC 3.6.3.40), encoded by 1590_._593_._peg_._274 and 1590_._593_._peg_._275.
- Prenol-45n teichoic acid-alanine substituted + Peptidoglycan polymer (n-1 subunits) <-> H+ + Undecaprenylphosphate + glycerol teichoic acid (n=45), linked, D-ala substituted in the cytosol. Teichoic acid (D-alanine substituted) export (EC 3.6.3.40), encoded by 1590_._593_._peg_._274 and 1590_._593_._peg_._275.
- Undecaprenyl-diphospho-N-acetylmuramoyl--N-acetylglucosamine-L-ala-D-glu-meso-2-6-diaminopimeloyl-D-ala-D-ala + Peptidoglycan polymer (n-1 subunits) <-> Bactoprenyl diphosphate + Peptidoglycan polymer (n subunits) in the cytosol. Peptidoglycan subunit synthesis, encoded by 1590_._593_._peg_._1210 or 1590_._593_._peg_._1520.
- H2O + ala-L-Thr-L <-> L-Alanine + L-Threonine in the cytosol. methionyl aminopeptidase, encoded by 1590_._593_._peg_._180 or 1590_._593_._peg_._1378.
- H2O + Ala-Gln <-> L-Alanine + L-Glutamine in the cytosol. aminopeptidase (EC 3.4.13.18), encoded by 1590_._593_._peg_._180 or 1590_._593_._peg_._1378.
- H2O + ala-L-asp-L <-> L-Alanine + L-Aspartate in the cytosol. aminopeptidase (EC 3.4.13.18), encoded by 1590_._593_._peg_._180 or 1590_._593_._peg_._1378.
- H2O + Ala-His <-> L-Alanine + L-Histidine in the cytosol. aminopeptidase (EC 3.4.13.18), encoded by 1590_._593_._peg_._180 or 1590_._593_._peg_._1378.
- H2O + H+ + met-L-ala-L <-> L-Alanine + L-Methionine in the cytosol. methionyl aminopeptidase, encoded by 1590_._593_._peg_._180 or 1590_._593_._peg_._1378.
- H2O + Gly-Met <-> Glycine + L-Methionine in the cytosol. aminopeptidase (EC 3.4.13.18), encoded by 1590_._593_._peg_._180 or 1590_._593_._peg_._1378.
- H2O + Gly-Leu <-> Glycine + L-Leucine in the cytosol. Gly-Leu aminopeptidase (EC 3.4.11.2), encoded by 1590_._593_._peg_._180 or 1590_._593_._peg_._1378.
- H2O + Glycodeoxycholate <-> Glycine + Deoxycholate in the cytosol. Glycodeoxycholate amidohydrolase (EC 3.5.1.24), encoded by 1590_._593_._peg_._1725.
- H2O + gly-asn-L <-> Glycine + L-Asparagine in the cytosol. methionyl aminopeptidase, encoded by 1590_._593_._peg_._180 or 1590_._593_._peg_._1378.
- H2O + Taurodeoxycholate <-> Taurine + Deoxycholate in the cytosol. Taurodeoxycholate amidohydrolase (EC 3.5.1.24), encoded by 1590_._593_._peg_._1725.
- H2O + 2 NAD + L-Histidinol <-> 2 NADH + 3 H+ + L-Histidine in the cytosol. L-Histidinol:NAD+ oxidoreductase (EC 1.1.1.23), encoded by 1590_._593_._peg_._2237.
- ATP + L-Tyrosine + L-Cysteine + 1-deoxy-D-xylulose5-phosphate -> H2O + CO2 + PPi + AMP + L-Alanine + 2 H+ + 4-Methyl-5--2-phosphoethyl-thiazole + 4-Hydroxy-benzylalcohol in the cytosol. thiazole phosphate synthesis, encoded by 1590_._593_._peg_._1878.
- Succinate + H+ + Cystathionine <-> L-Cysteine + O-Succinyl-L-homoserine in the cytosol. O-Succinyl-L-homoserine succinate-lyase (adding cysteine) (EC 2.5.1.48), encoded by 1590_._593_._peg_._2289.
- H2O + O-Acylcarnitine <-> Carboxylic acid + H+ + Carnitine in the cytosol. O-Acylcarnitine acylhydrolase (EC 3.1.1.28), encoded by 1590_._593_._peg_._1909.
- H2O + Amide <-> NH3 + Carboxylic acid in the cytosol. rxn07056 (EC 3.5.1.1, 3.5.1.12, 3.5.1.19), encoded by 1590_._593_._peg_._21 or 1590_._593_._peg_._2249 or 1590_._593_._peg_._2760 or 1590_._593_._peg_._2911.
- 24 UDP-glucose + Palmitoyllipoteichoic acid (n=24), linked, unsubstituted <-> 24 UDP + Palmitoyllipoteichoic acid (n=24), linked, glucose substituted in the cytosol. palmitoyl-lipoteichoic acid synthesis (n=24), linked, glucose substituted (EC 2.4.1.52), encoded by 1590_._593_._peg_._1127 or 1590_._593_._peg_._1132 or 1590_._593_._peg_._1134 or 1590_._593_._peg_._1135.
- CoA + Myristoyl-ACP <-> Myristoyl-CoA + ACP in the cytosol. [Acyl-carrier-protein] acetyltransferase, encoded by 1590_._593_._peg_._1452.
- CoA + H+ + Octodecanoyl-ACP <-> strcoa + ACP in the cytosol. stearyl-ACP:[acyl-carrier-protein] transferase (EC 2.3.1.3), encoded by 1590_._593_._peg_._1452.
- CoA + 2 H+ + 13-methyl-tetra-decanoyl-ACP <-> fa3coa + ACP in the cytosol. 13-methyl-tetra-decanoyl-ACP:[acyl-carrier-protein] transferase (EC 2.3.1.0), encoded by 1590_._593_._peg_._1452.
- 2-Methylbutyryl-CoA + ACP <-> CoA + H+ + 2-methylbutyryl-ACP in the cytosol. 2-methylbutanoyl-CoA:[acyl-carrier-protein] transferase (EC 2.3.1.0), encoded by 1590_._593_._peg_._1452.
- Malonyl-acyl-carrierprotein- + 2-methylbutyryl-ACP -> CO2 + ACP + 4-methyl-3-oxo-hexanoyl-ACP in the cytosol. 4-methyl-3-oxo-hexanoyl-ACP:malonyl-[acyl-carrier-protein] C-acyltransferase (decarboxylating) (EC 2.3.1.0), encoded by (1590_._593_._peg_._1450 or 1590_._593_._peg_._513) and 1590_._593_._peg_._1454.
- Isobutyryl-CoA + ACP <-> CoA + H+ + isobutyryl-ACP in the cytosol. 2-methylpropionyl-CoA:[acyl-carrier-protein] transferase (EC 2.3.1.0), encoded by 1590_._593_._peg_._1452.
- Malonyl-acyl-carrierprotein- + isobutyryl-ACP -> CO2 + ACP + 4-methyl-3-oxo-pentanoyl-ACP in the cytosol. 2-methylpropionyl-ACP:malonyl-[acyl-carrier-protein] C-acyltransferase (decarboxylating) (EC 2.3.1.0), encoded by (1590_._593_._peg_._1450 or 1590_._593_._peg_._513) and 1590_._593_._peg_._1454.
- CoA + 2 H+ + 14-methyl-hexa-decanoyl-ACP <-> fa12coa + ACP in the cytosol. 14-methyl-hexa-decanoyl-ACP:[acyl-carrier-protein] transferase (EC 2.3.1.0), encoded by 1590_._593_._peg_._1452.
- fa12coa + 1-anteisoheptadecanoyl-sn-glycerol 3-phosphate -> CoA + H+ + 1,2-dianteisoheptadecanoyl-sn-glycerol 3-phosphate in the cytosol. anteisoheptadecanoyl-1-acylglycerol-3-phosphate O-acyltransferase (EC 2.3.1.51), no gene assigned.
- CTP + 1,2-dianteisoheptadecanoyl-sn-glycerol 3-phosphate <-> PPi + H+ + CDP-1,2-dianteisoheptadecanoylglycerol in the cytosol. anteisoheptadecanoyl-phosphatidate cytidylyltransferase (EC 2.7.7.41), encoded by 1590_._593_._peg_._1769.
- Glycerol-3-phosphate + CDP-1,2-dianteisoheptadecanoylglycerol <-> CMP + Dianteisoheptadecanoylphosphatidylglycerophosphate in the cytosol. anteisoheptadecanoyl-CDPdiacylglycerol:sn-glycerol-3-phosphate 3-phosphatidyltransferase (EC 2.7.8.5), encoded by 1590_._593_._peg_._1984.
- H2O + Dianteisoheptadecanoylphosphatidylglycerophosphate -> Phosphate + H+ + Dianteisoheptadecanoylphosphatidylglycerol in the cytosol. anteisoheptadecanoyl-Phosphatidylglycerophosphate phosphohydrolase (EC 3.1.3.27), no gene assigned.
- 2 Dianteisoheptadecanoylphosphatidylglycerol -> Glycerol + Anteisoheptadecanoylcardiolipin (B. subtilis) in the cytosol. anteisoheptadecanoyl-cardiolipin synthase, no gene assigned.
- H2O + Glycerophosphoglycerol <-> H+ + Glycerol-3-phosphate + Glycerol in the cytosol. Glycerophosphodiester phosphodiesterase (Glycerophosphoglycerol) (EC 3.1.4.46), encoded by 1590_._593_._peg_._1149 or 1590_._593_._peg_._1363 or 1590_._593_._peg_._2260.
- Glycerol-3-phosphate + CDP-1,2-diisopentadecanoylglycerol <-> CMP + Diisopentadecanoylphosphatidylglycerophosphate in the cytosol. isopentadecanoyl-CDPdiacylglycerol:sn-glycerol-3-phosphate 3-phosphatidyltransferase (EC 2.7.8.5), encoded by 1590_._593_._peg_._1984.
- Glycerol-3-phosphate + CDP-1,2-dianteisopentadecanoylglycerol <-> CMP + Dianteisopentadecanoylphosphatidylglycerophosphate in the cytosol. anteisopentadecanoyl-CDPdiacylglycerol:sn-glycerol-3-phosphate 3-phosphatidyltransferase (EC 2.7.8.5), encoded by 1590_._593_._peg_._1984.
- Glycerol-3-phosphate + CDP-1,2-dihexadecanoylglycerol <-> CMP + Phosphatidylglycerophosphate dihexadecanoyl in the cytosol. Phosphatidylglycerol synthase (n-C16:0) (EC 2.7.8.5), encoded by 1590_._593_._peg_._1984.
- Glycerol-3-phosphate + CDP-1,2-dioctadec-11-enoylglycerol <-> CMP + Phosphatidylglycerophosphate dioctadec-11-enoyl in the cytosol. Phosphatidylglycerol synthase (n-C18:1) (EC 2.7.8.5), encoded by 1590_._593_._peg_._1984.
- Glycerol-3-phosphate + CDP-1,2-diisohexadecanoylglycerol <-> CMP + Diisohexadecanoylphosphatidylglycerophosphate in the cytosol. isohexadecanoyl-CDPdiacylglycerol:sn-glycerol-3-phosphate 3-phosphatidyltransferase (EC 2.7.8.5), encoded by 1590_._593_._peg_._1984.
- Glycerol-3-phosphate + CDP-1,2-dioctadecanoylglycerol <-> CMP + Phosphatidylglycerophosphate dioctadecanoyl in the cytosol. Phosphatidylglycerol synthase (n-C18:0) (EC 2.7.8.5), encoded by 1590_._593_._peg_._1984.
- Glycerol-3-phosphate + CDP-1,2-ditetradec-7-enoylglycerol <-> CMP + Phosphatidylglycerophosphate ditetradec-7-enoyl in the cytosol. Phosphatidylglycerol synthase (n-C14:1) (EC 2.7.8.5), encoded by 1590_._593_._peg_._1984.
- Glycerol-3-phosphate + CDP-1,2-ditetradecanoylglycerol <-> CMP + Phosphatidylglycerophosphate ditetradecanoyl in the cytosol. Phosphatidylglycerol synthase (n-C14:0) (EC 2.7.8.5), encoded by 1590_._593_._peg_._1984.
- Glycerol-3-phosphate + CDP-1,2-diisoheptadecanoylglycerol <-> CMP + Diisoheptadecanoylphosphatidylglycerophosphate in the cytosol. isoheptadecanoyl-CDPdiacylglycerol:sn-glycerol-3-phosphate 3-phosphatidyltransferase (EC 2.7.8.5), encoded by 1590_._593_._peg_._1984.
- H2O + Diisoheptadecanoylphosphatidylglycerophosphate -> Phosphate + H+ + Diisoheptadecanoylphosphatidylglycerol in the cytosol. isoheptadecanoyl-Phosphatidylglycerophosphate phosphohydrolase (EC 3.1.3.27), no gene assigned.
- 2 Diisoheptadecanoylphosphatidylglycerol -> Glycerol + Isoheptadecanoylcardiolipin (B. subtilis) in the cytosol. isoheptadecanoyl-cardiolipin synthase, no gene assigned.
- Glycerol-3-phosphate + CDP-1,2-diisotetradecanoylglycerol <-> CMP + Diisotetradecanoylphosphatidylglycerophosphate in the cytosol. isotetradecanoyl-CDPdiacylglycerol:sn-glycerol-3-phosphate 3-phosphatidyltransferase (EC 2.7.8.5), encoded by 1590_._593_._peg_._1984.
- Glycerol-3-phosphate + CDP-1,2-didodecanoylglycerol <-> CMP + Phosphatidylglycerophosphate didodecanoyl in the cytosol. Phosphatidylglycerol synthase (n-C12:0) (EC 2.7.8.5), encoded by 1590_._593_._peg_._1984.
- Glycerol-3-phosphate + CDP-1,2-dihexadec-9-enoylglycerol <-> CMP + Phosphatidylglycerophosphate dihexadec-9-enoyl in the cytosol. Phosphatidylglycerol synthase (n-C16:1) (EC 2.7.8.5), encoded by 1590_._593_._peg_._1984.
- Glycerol-3-phosphate + fa11coa -> CoA + 1-isoheptadecanoyl-sn-glycerol 3-phosphate in the cytosol. isoheptadecanoyl-glycerol-3-phosphate O-acyltransferase (EC 2.3.1.15), no gene assigned.
- fa11coa + 1-isoheptadecanoyl-sn-glycerol 3-phosphate -> CoA + H+ + 1,2-diisoheptadecanoyl-sn-glycerol 3-phosphate in the cytosol. isoheptadecanoyl-1-acylglycerol-3-phosphate O-acyltransferase (EC 2.3.1.51), no gene assigned.
- CTP + 1,2-diisoheptadecanoyl-sn-glycerol 3-phosphate <-> PPi + H+ + CDP-1,2-diisoheptadecanoylglycerol in the cytosol. isoheptadecanoyl-phosphatidate cytidylyltransferase (EC 2.7.7.41), encoded by 1590_._593_._peg_._1769.
- L-Serine + CDP-1,2-diisoheptadecanoylglycerol -> CMP + 2 H+ + Diisoheptadecanoylphosphatidylserine in the cytosol. isoheptadecanoyl-CDPdiacylglycerol-serine O-phosphatidyltransferase (EC 2.7.8.8), no gene assigned.
- 2 H+ + Diisoheptadecanoylphosphatidylserine -> CO2 + Diisoheptadecanoylphosphatidylethanolamine in the cytosol. isoheptadecanoyl-phosphatidylserine decarboxylase (EC 4.1.1.65), no gene assigned.
- ADP + 1,2-diisoheptadecanoyl-sn-glycerol 3-phosphate -> ATP + 1,2-Diisoheptadecanoyl-sn-glycerol in the cytosol. isoheptadecanoyl-Diacylglycerol kinase (EC 2.7.1.107), no gene assigned.
- UDP-glucose + 1,2-Diisoheptadecanoyl-sn-glycerol -> UDP + Monoglucosyl-1,2 diisoheptadecanoylglycerol in the cytosol. isoheptadecanoyl-UDP-glucosyltransferase (monoglucosyl), no gene assigned.
- UDP-glucose + Monoglucosyl-1,2 diisoheptadecanoylglycerol -> UDP + Diglucosyl-1,2 diisoheptadecanoylglycerol in the cytosol. isoheptadecanoyl-UDP-glucosyltransferase (diglucosyl), no gene assigned.
- 24 CDPglycerol + Diglucosyl-1,2 diisoheptadecanoylglycerol -> 24 CMP + 24 H+ + Isoheptadecanoyllipoteichoic acid (n=24), linked, unsubstituted in the cytosol. isoheptadecanoyl-lipoteichoic acid synthesis (n=24), linked, unsubstituted (EC 2.7.8.12), no gene assigned.
- 24 UDP-glucose + Isoheptadecanoyllipoteichoic acid (n=24), linked, unsubstituted <-> 24 UDP + Isoheptadecanoyllipoteichoic acid (n=24), linked, glucose substituted in the cytosol. isoheptadecanoyl-lipoteichoic acid synthesis (n=24), linked, glucose substituted (EC 2.4.1.52), encoded by 1590_._593_._peg_._1127 or 1590_._593_._peg_._1132 or 1590_._593_._peg_._1134 or 1590_._593_._peg_._1135.
- 24 ATP + 24 D-Alanine + Isoheptadecanoyllipoteichoic acid (n=24), linked, unsubstituted -> 24 PPi + 24 AMP + 48 H+ + Isoheptadecanoyllipoteichoic acid (n=24), linked, D-alanine substituted in the cytosol. isoheptadecanoyl-lipoteichoic acid synthesis (n=24), unlinked, D-alanine substituted, encoded by 1590_._593_._peg_._1738.
- 24 UDP-N-acetylglucosamine + Isoheptadecanoyllipoteichoic acid (n=24), linked, unsubstituted -> 24 UDP + Isoheptadecanoyllipoteichoic acid (n=24), linked, N-acetyl-D-glucosamine in the cytosol. isoheptadecanoyl-lipoteichoic acid synthesis (n=24), linked, N-acetylglucosamine substituted (EC 2.7.8.-), no gene assigned.
- 2 H+ + Glycerol-3-phosphate + ocdca -> H2O + 2-octadecanoyl-sn-glycerol 3-phosphate in the cytosol. Lysophospholipase L2 (2-acylglycerophosphotidate, n-C18:0) (EC 3.1.1.5), no gene assigned.
- H+ + ocdca + 2-octadecanoyl-sn-glycerol 3-phosphate -> H2O + 1,2-dioctadecanoyl-sn-glycerol 3-phosphate in the cytosol. Phospholipase A1 (phosphatidate, n-C18:0) (periplasm) (EC 3.1.1.32), no gene assigned.
- CTP + 1,2-dioctadecanoyl-sn-glycerol 3-phosphate <-> PPi + H+ + CDP-1,2-dioctadecanoylglycerol in the cytosol. CDP-diacylglycerol synthetase (n-C18:0) (EC 2.7.7.41), encoded by 1590_._593_._peg_._1769.
- L-Serine + CDP-1,2-dioctadecanoylglycerol -> CMP + 2 H+ + phosphatidylserine dioctadecanoyl in the cytosol. Phosphatidylserine syntase (n-C18:0) (EC 2.7.8.8), no gene assigned.
- 2 H+ + phosphatidylserine dioctadecanoyl -> CO2 + phosphatidylethanolamine dioctadecanoyl in the cytosol. Phosphatidylserine decarboxylase (n-C18:0) (EC 4.1.1.65), no gene assigned.
- ADP + 1,2-dioctadecanoyl-sn-glycerol 3-phosphate -> ATP + 1,2-Diacyl-sn-glycerol dioctadecanoyl in the cytosol. diacylglycerol kinase (n-C18:0) (EC 2.7.1.107), no gene assigned.
- UDP-glucose + 1,2-Diacyl-sn-glycerol dioctadecanoyl -> UDP + Monoglucosyl-1,2 distearoylglycerol in the cytosol. stearoyl-UDP-glucosyltransferase (monoglucosyl), no gene assigned.
- UDP-glucose + Monoglucosyl-1,2 distearoylglycerol -> UDP + Diglucosyl-1,2 distearoylglycerol in the cytosol. stearoyl-UDP-glucosyltransferase (diglucosyl), no gene assigned.
- 24 CDPglycerol + Diglucosyl-1,2 distearoylglycerol -> 24 CMP + 24 H+ + Stearoyllipoteichoic acid (n=24), linked, unsubstituted in the cytosol. stearoyl-lipoteichoic acid synthesis (n=24), linked, unsubstituted (EC 2.7.8.12), no gene assigned.
- 24 UDP-glucose + Stearoyllipoteichoic acid (n=24), linked, unsubstituted <-> 24 UDP + Stearoyllipoteichoic acid (n=24), linked, glucose substituted in the cytosol. stearoyl-lipoteichoic acid synthesis (n=24), linked, glucose substituted (EC 2.4.1.52), encoded by 1590_._593_._peg_._1127 or 1590_._593_._peg_._1132 or 1590_._593_._peg_._1134 or 1590_._593_._peg_._1135.
- 24 ATP + 24 D-Alanine + Stearoyllipoteichoic acid (n=24), linked, unsubstituted -> 24 PPi + 24 AMP + 48 H+ + Stearoyllipoteichoic acid (n=24), linked, D-alanine substituted in the cytosol. stearoyl-lipoteichoic acid synthesis (n=24), unlinked, D-alanine substituted, encoded by 1590_._593_._peg_._1738.
- 24 UDP-N-acetylglucosamine + Stearoyllipoteichoic acid (n=24), linked, unsubstituted -> 24 UDP + Stearoyllipoteichoic acid (n=24), linked, N-acetyl-D-glucosamine in the cytosol. stearoyl-lipoteichoic acid synthesis (n=24), linked, N-acetylglucosamine substituted (EC 2.7.8.-), no gene assigned.
- Glycerol-3-phosphate + fa12coa -> CoA + 1-anteisoheptadecanoyl-sn-glycerol 3-phosphate in the cytosol. anteisoheptadecanoyl-glycerol-3-phosphate O-acyltransferase (EC 2.3.1.15), no gene assigned.
- L-Serine + CDP-1,2-dianteisoheptadecanoylglycerol -> CMP + 2 H+ + Dianteisoheptadecanoylphosphatidylserine in the cytosol. anteisoheptadecanoyl-CDPdiacylglycerol-serine O-phosphatidyltransferase (EC 2.7.8.8), no gene assigned.
- 2 H+ + Dianteisoheptadecanoylphosphatidylserine -> CO2 + Dianteisoheptadecanoylphosphatidylethanolamine in the cytosol. anteisoheptadecanoyl-phosphatidylserine decarboxylase (EC 4.1.1.65), no gene assigned.
- ADP + 1,2-dianteisoheptadecanoyl-sn-glycerol 3-phosphate -> ATP + 1,2-Dianteisoheptadecanoyl-sn-glycerol in the cytosol. anteisoheptadecanoyl-Diacylglycerol kinase (EC 2.7.1.107), no gene assigned.
- UDP-glucose + 1,2-Dianteisoheptadecanoyl-sn-glycerol -> UDP + Monoglucosyl-1,2 dianteisoheptadecanoylglycerol in the cytosol. anteisoheptadecanoyl-UDP-glucosyltransferase (monoglucosyl), no gene assigned.
- UDP-glucose + Monoglucosyl-1,2 dianteisoheptadecanoylglycerol -> UDP + Diglucosyl-1,2 dianteisoheptadecanoylglycerol in the cytosol. anteisoheptadecanoyl-UDP-glucosyltransferase (diglucosyl), no gene assigned.
- 24 CDPglycerol + Diglucosyl-1,2 dianteisoheptadecanoylglycerol -> 24 CMP + 24 H+ + Anteisoheptadecanoyllipoteichoic acid (n=24), linked, unsubstituted in the cytosol. anteisoheptadecanoyl-lipoteichoic acid synthesis (n=24), linked, unsubstituted (EC 2.7.8.12), no gene assigned.
- 24 UDP-glucose + Anteisoheptadecanoyllipoteichoic acid (n=24), linked, unsubstituted <-> 24 UDP + Anteisoheptadecanoyllipoteichoic acid (n=24), linked, glucose substituted in the cytosol. anteisoheptadecanoyl-lipoteichoic acid synthesis (n=24), linked, glucose substituted (EC 2.4.1.52), encoded by 1590_._593_._peg_._1127 or 1590_._593_._peg_._1132 or 1590_._593_._peg_._1134 or 1590_._593_._peg_._1135.
- 24 ATP + 24 D-Alanine + Anteisoheptadecanoyllipoteichoic acid (n=24), linked, unsubstituted -> 24 PPi + 24 AMP + 48 H+ + Anteisoheptadecanoyllipoteichoic acid (n=24), linked, D-alanine substituted in the cytosol. anteisoheptadecanoyl-lipoteichoic acid synthesis (n=24), unlinked, D-alanine substituted, encoded by 1590_._593_._peg_._1738.
- 24 UDP-N-acetylglucosamine + Anteisoheptadecanoyllipoteichoic acid (n=24), linked, unsubstituted -> 24 UDP + Anteisoheptadecanoyllipoteichoic acid (n=24), linked, N-acetyl-D-glucosamine in the cytosol. anteisoheptadecanoyl-lipoteichoic acid synthesis (n=24), linked, N-acetylglucosamine substituted (EC 2.7.8.-), no gene assigned.
- CoA + 2 H+ + 12-methyl-tetra-decanoyl-ACP <-> fa4coa + ACP in the cytosol. 12-methyl-tetra-decanoyl-ACP:[acyl-carrier-protein] transferase (EC 2.3.1.0), encoded by 1590_._593_._peg_._1452.
- CoA + 2 H+ + 12-methyl-tridecanoyl-ACP <-> fa1coa + ACP in the cytosol. 12-methyl-tridecanoyl-ACP:[acyl-carrier-protein] transferase (EC 2.3.1.0), encoded by 1590_._593_._peg_._1452.
- CoA + 2 H+ + 15-methyl-hexa-decanoyl-ACP <-> fa11coa + ACP in the cytosol. 15-methyl-hexa-decanoyl-ACP:[acyl-carrier-protein] transferase (EC 2.3.1.0), encoded by 1590_._593_._peg_._1452.
- CoA + 2 H+ + 14-methyl-pentadecanoyl-ACP <-> fa6coa + ACP in the cytosol. 14-methyl-pentadecanoyl-ACP:[acyl-carrier-protein] transferase (EC 2.3.1.0), encoded by 1590_._593_._peg_._1452.
- Isovaleryl-CoA + ACP <-> CoA + H+ + isovaleryl-ACP in the cytosol. 3-methylbutanoyl-CoA:[acyl-carrier-protein] transferase (EC 2.3.1.0), encoded by 1590_._593_._peg_._1452.
- Malonyl-acyl-carrierprotein- + isovaleryl-ACP -> CO2 + ACP + 5-methyl-3-oxo-hexanoyl-ACP in the cytosol. 3-methylbutanoyl-ACP:malonyl-[acyl-carrier-protein] C-acyltransferase (decarboxylating) (EC 2.3.1.0), encoded by (1590_._593_._peg_._1450 or 1590_._593_._peg_._513) and 1590_._593_._peg_._1454.
- NADPH + H+ + 5-methyl-3-oxo-hexanoyl-ACP -> NADP + 5-methyl-3-hydroxy-hexanoyl-ACP in the cytosol. 5-methyl-3-oxo-hexanoyl-ACP:NADP+ oxidoreductase (EC 1.1.1.0), no gene assigned.
- 5-methyl-3-hydroxy-hexanoyl-ACP -> H2O + 5-methyl-trans-hex-2-enoyl-ACP in the cytosol. 5-methyl-3-hydroxy-hexanoyl-ACP hydro-lyase (EC 4.2.1.0), no gene assigned.
- NADH + H+ + 5-methyl-trans-hex-2-enoyl-ACP -> NAD + 5-methyl-hexanoyl-ACP in the cytosol. 5-methyl-trans-hex-2-enoyl-ACP:NAD+ oxidoreductase (A-specific) (EC 1.3.1.0), encoded by 1590_._593_._peg_._1460.
- Malonyl-acyl-carrierprotein- + 5-methyl-hexanoyl-ACP -> CO2 + ACP + 7-methyl-3-oxo-octanoyl-ACP in the cytosol. 5-methyl-hexanoyl-ACP:malonyl-[acyl-carrier-protein] C-acyltransferase (decarboxylating) (EC 2.3.1.0), encoded by (1590_._593_._peg_._1450 or 1590_._593_._peg_._513) and 1590_._593_._peg_._1454.
- NADPH + H+ + 7-methyl-3-oxo-octanoyl-ACP -> NADP + 7-methyl-3-hydroxy-octanoyl-ACP in the cytosol. 7-methyl-3-oxo-octanoyl-ACP:NADP+ oxidoreductase (EC 1.1.1.0), no gene assigned.
- 7-methyl-3-hydroxy-octanoyl-ACP -> H2O + 7-methyl-trans-oct-2-enoyl-ACP in the cytosol. 7-methyl-3-hydroxy-octanoyl-ACP hydro-lyase (EC 4.2.1.0), no gene assigned.
- NADH + H+ + 7-methyl-trans-oct-2-enoyl-ACP -> NAD + 7-methyl-octanoyl-ACP in the cytosol. 7-methyl-trans-oct-2-enoyl-ACP:NAD+ oxidoreductase (A-specific) (EC 1.3.1.0), encoded by 1590_._593_._peg_._1460.
- Malonyl-acyl-carrierprotein- + 7-methyl-octanoyl-ACP -> CO2 + ACP + 9-methyl-3-oxo-decanoyl-ACP in the cytosol. 7-methyl-octanoyl-ACP:malonyl-[acyl-carrier-protein] C-acyltransferase (decarboxylating) (EC 2.3.1.0), encoded by (1590_._593_._peg_._1450 or 1590_._593_._peg_._513) and 1590_._593_._peg_._1454.
- NADPH + H+ + 9-methyl-3-oxo-decanoyl-ACP -> NADP + 9-methyl-3-hydroxy-decanoyl-ACP in the cytosol. 9-methyl-3-oxo-decanoyl-ACP:NADP+ oxidoreductase (EC 1.1.1.0), no gene assigned.
- 9-methyl-3-hydroxy-decanoyl-ACP -> H2O + 9-methyl-trans-dec-2-enoyl-ACP in the cytosol. 9-methyl-3-hydroxy-decanoyl-ACP hydro-lyase (EC 4.2.1.0), no gene assigned.
- NADH + H+ + 9-methyl-trans-dec-2-enoyl-ACP -> NAD + 9-methyl-decanoyl-ACP in the cytosol. 9-methyl-trans-dec-2-enoyl-ACP:NAD+ oxidoreductase (A-specific) (EC 1.3.1.0), encoded by 1590_._593_._peg_._1460.
- Malonyl-acyl-carrierprotein- + 9-methyl-decanoyl-ACP -> CO2 + ACP + 11-methyl-3-oxo-dodecanoyl-ACP in the cytosol. 9-methyl-decanoyl-ACP:malonyl-[acyl-carrier-protein] C-acyltransferase (decarboxylating) (EC 2.3.1.0), encoded by (1590_._593_._peg_._1450 or 1590_._593_._peg_._513) and 1590_._593_._peg_._1454.
- NADPH + H+ + 11-methyl-3-oxo-dodecanoyl-ACP -> NADP + 11-methyl-3-hydroxy-dodecanoyl-ACP in the cytosol. 11-methyl-3-oxo-dodecanoyl-ACP:NADP+ oxidoreductase (EC 1.1.1.0), no gene assigned.
- 11-methyl-3-hydroxy-dodecanoyl-ACP -> H2O + 11-methyl-trans-dodec-2-enoyl-ACP in the cytosol. 11-methyl-3-hydroxy-dodecanoyl-ACP hydro-lyase (EC 4.2.1.0), no gene assigned.
- NADH + H+ + 11-methyl-trans-dodec-2-enoyl-ACP -> NAD + 11-methyl-dodecanoyl-ACP in the cytosol. 11-methyl-trans-dodec-2-enoyl-ACP:NAD+ oxidoreductase (A-specific) (EC 1.3.1.0), encoded by 1590_._593_._peg_._1460.
- Malonyl-acyl-carrierprotein- + 11-methyl-dodecanoyl-ACP -> CO2 + ACP + 13-methyl-3-oxo-tetra-decanoyl-ACP in the cytosol. 11-methyl-dodecanoyl-ACP:malonyl-[acyl-carrier-protein] C-acyltransferase (decarboxylating) (EC 2.3.1.0), encoded by (1590_._593_._peg_._1450 or 1590_._593_._peg_._513) and 1590_._593_._peg_._1454.
- NADPH + H+ + 13-methyl-3-oxo-tetra-decanoyl-ACP -> NADP + 13-methyl-3-hydroxy-tetra-decanoyl-ACP in the cytosol. 13-methyl-3-oxo-tetra-decanoyl-ACP:NADP+ oxidoreductase (EC 1.1.1.0), no gene assigned.
- 13-methyl-3-hydroxy-tetra-decanoyl-ACP -> H2O + 13-methyl-trans-tetra-dec-2-enoyl-ACP in the cytosol. 13-methyl-3-hydroxy-tetra-decanoyl-ACP hydro-lyase (EC 4.2.1.0), no gene assigned.
- NADH + H+ + 13-methyl-trans-tetra-dec-2-enoyl-ACP -> NAD + 13-methyl-tetra-decanoyl-ACP in the cytosol. 13-methyl-trans-tetra-dec-2-enoyl-ACP:NAD+ oxidoreductase (A-specific) (EC 1.3.1.0), encoded by 1590_._593_._peg_._1460.
- Malonyl-acyl-carrierprotein- + 13-methyl-tetra-decanoyl-ACP -> CO2 + ACP + 15-methyl-3-oxo-hexa-decanoyl-ACP in the cytosol. 13-methyl-tetra-decanoyl-ACP:malonyl-[acyl-carrier-protein] C-acyltransferase (decarboxylating) (EC 2.3.1.0), encoded by (1590_._593_._peg_._1450 or 1590_._593_._peg_._513) and 1590_._593_._peg_._1454.
- NADPH + H+ + 15-methyl-3-oxo-hexa-decanoyl-ACP -> NADP + 15-methyl-3-hydroxy-hexa-decanoyl-ACP in the cytosol. 15-methyl-3-oxo-hexa-decanoyl-ACP:NADP+ oxidoreductase (EC 1.1.1.0), no gene assigned.
- 15-methyl-3-hydroxy-hexa-decanoyl-ACP -> H2O + 15-methyl-trans-hexa-dec-2-enoyl-ACP in the cytosol. 15-methyl-3-hydroxy-hexa-decanoyl-ACP hydro-lyase (EC 4.2.1.0), no gene assigned.
- NADH + H+ + 15-methyl-trans-hexa-dec-2-enoyl-ACP -> NAD + 15-methyl-hexa-decanoyl-ACP in the cytosol. 15-methyl-trans-hexa-dec-2-enoyl-ACP:NAD+ oxidoreductase (A-specific) (EC 1.3.1.0), encoded by 1590_._593_._peg_._1460.
- NADPH + H+ + 4-methyl-3-oxo-hexanoyl-ACP -> NADP + 4-methyl-3-hydroxy-hexanoyl-ACP in the cytosol. 4-methyl-3-oxo-hexanoyl-ACP:NADP+ oxidoreductase (EC 1.1.1.0), no gene assigned.
- 4-methyl-3-hydroxy-hexanoyl-ACP -> H2O + 4-methyl-trans-hex-2-enoyl-ACP in the cytosol. 4-methyl-3-hydroxy-hexanoyl-ACP hydro-lyase (EC 4.2.1.0), no gene assigned.
- NADH + H+ + 4-methyl-trans-hex-2-enoyl-ACP -> NAD + 4-methyl-hexanoyl-ACP in the cytosol. 4-methyl-trans-hex-2-enoyl-ACP:NAD+ oxidoreductase (A-specific) (EC 1.3.1.0), encoded by 1590_._593_._peg_._1460.
- Malonyl-acyl-carrierprotein- + 4-methyl-hexanoyl-ACP -> CO2 + ACP + 6-methyl-3-oxo-octanoyl-ACP in the cytosol. 4-methyl-hexanoyl-ACP:malonyl-[acyl-carrier-protein] C-acyltransferase (decarboxylating) (EC 2.3.1.0), encoded by (1590_._593_._peg_._1450 or 1590_._593_._peg_._513) and 1590_._593_._peg_._1454.
- NADPH + H+ + 6-methyl-3-oxo-octanoyl-ACP -> NADP + 6-methyl-3-hydroxy-octanoyl-ACP in the cytosol. 6-methyl-3-oxo-octanoyl-ACP:NADP+ oxidoreductase (EC 1.1.1.0), no gene assigned.
- 6-methyl-3-hydroxy-octanoyl-ACP -> H2O + 6-methyl-trans-oct-2-enoyl-ACP in the cytosol. 6-methyl-3-hydroxy-octanoyl-ACP hydro-lyase (EC 4.2.1.0), no gene assigned.
- NADH + H+ + 6-methyl-trans-oct-2-enoyl-ACP -> NAD + 6-methyl-octanoyl-ACP in the cytosol. 6-methyl-trans-oct-2-enoyl-ACP:NAD+ oxidoreductase (A-specific) (EC 1.3.1.0), encoded by 1590_._593_._peg_._1460.
- Malonyl-acyl-carrierprotein- + 6-methyl-octanoyl-ACP -> CO2 + ACP + 8-methyl-3-oxo-decanoyl-ACP in the cytosol. 6-methyl-octanoyl-ACP:malonyl-[acyl-carrier-protein] C-acyltransferase (decarboxylating) (EC 2.3.1.0), encoded by (1590_._593_._peg_._1450 or 1590_._593_._peg_._513) and 1590_._593_._peg_._1454.
- NADPH + H+ + 8-methyl-3-oxo-decanoyl-ACP -> NADP + 8-methyl-3-hydroxy-decanoyl-ACP in the cytosol. 8-methyl-3-oxo-decanoyl-ACP:NADP+ oxidoreductase (EC 1.1.1.0), no gene assigned.
- 8-methyl-3-hydroxy-decanoyl-ACP -> H2O + 8-methyl-trans-dec-2-enoyl-ACP in the cytosol. 8-methyl-3-hydroxy-decanoyl-ACP hydro-lyase (EC 4.2.1.0), no gene assigned.
- NADH + H+ + 8-methyl-trans-dec-2-enoyl-ACP -> NAD + 8-methyl-decanoyl-ACP in the cytosol. 8-methyl-trans-dec-2-enoyl-ACP:NAD+ oxidoreductase (A-specific) (EC 1.3.1.0), encoded by 1590_._593_._peg_._1460.
- Malonyl-acyl-carrierprotein- + 8-methyl-decanoyl-ACP -> CO2 + ACP + 10-methyl-3-oxo-dodecanoyl-ACP in the cytosol. 8-methyl-decanoyl-ACP:malonyl-[acyl-carrier-protein] C-acyltransferase (decarboxylating) (EC 2.3.1.0), encoded by (1590_._593_._peg_._1450 or 1590_._593_._peg_._513) and 1590_._593_._peg_._1454.
- NADPH + H+ + 10-methyl-3-oxo-dodecanoyl-ACP -> NADP + 10-methyl-3-hydroxy-dodecanoyl-ACP in the cytosol. 10-methyl-3-oxo-dodecanoyl-ACP:NADP+ oxidoreductase (EC 1.1.1.0), no gene assigned.
- 10-methyl-3-hydroxy-dodecanoyl-ACP -> H2O + 10-methyl-trans-dodec-2-enoyl-ACP in the cytosol. 10-methyl-3-hydroxy-dodecanoyl-ACP hydro-lyase (EC 4.2.1.0), no gene assigned.